B_producta (DriesClose/Validation-PaRMMoSaHN): glutathione-glutaredoxin redox reactions
Organism: an organism or community that the file does not name
3 reactions.

1. Glutathione:protein-disulfide oxidoreductase (rxn06256_c0), EC 1.8.4.2
   2 GSH + Insulin ⇌ Oxidized glutathione + Insulin dithiol  (cytosol)

2. Glutathione:protein-disulfide oxidoreductase (rxn06527_c0), EC 1.8.4.2
   Oxidized glutathione + Protein dithiol ⇌ 2 GSH + Protein disulfide  (cytosol)

3. glutaredoxin reductase (rxn08670_c0), EC 1.8.4.2
   2 GSH + glutaredoxin (oxidized) ⇌ Oxidized glutathione + glutaredoxin (reduced)  (cytosol)